Cofactor and Prosthetic Group Biosynthesis in Limosilactobacillus reuteri
Subsystem of Lreu_IRT (Lactobacillus_reuteri_MM41A_GEM), a genome-scale metabolic model of Limosilactobacillus reuteri. It holds 106 reactions and 111 genes.
The model file names no subsystems; reactions are grouped by the subsystem or pathway that their identifiers have in BiGG, VMH, KEGG or MetaCyc, so a group may be only a fragment of its pathway.

1. 5'-deoxyadenosine nuclosidase
   5'-Deoxyadenosine + H2O => 5'-deoxyribose + Adenine  (cytosol)
   Genes: LRIRT_RS03305

2. S-adenosylmethione:2-demthylmenaquinole methyltransferase (menaquinone 8), EC 2.1.1.163
   2-Demethylmenaquinol 8 + S-Adenosyl-L-methionine => S-Adenosyl-L-homocysteine + H+ + Menaquinol 8  (cytosol)
   Genes: LRIRT_RS05845

3. S-adenosylmethione:2-demethylmenaquinone methyltransferase
   2-Demethylmenaquinone 8 + S-Adenosyl-L-methionine => S-Adenosyl-L-homocysteine + H+ + Menaquinone 8  (cytosol)
   Genes: LRIRT_RS05845

4. Cobinamide adenyltransferase, EC 2.5.1.17
   ATP + Cobinamide + H2O <=> Adenosyl cobinamide + Phosphate + Diphosphate  (cytosol)
   Genes: LRIRT_RS08930 or LRIRT_RS08870

5. Adenosyl cobinamide kinase, EC 2.7.1.156
   Adenosyl cobinamide + ATP => Adenosyl cobinamide phosphate + ADP + H+  (cytosol)
   Genes: LRIRT_RS08740

6. Adenosyl cobinamide phosphate guanyltransferase, EC 2.7.7.62
   Adenosyl cobinamide phosphate + GTP + H+ => Adenosine-GDP-cobinamide + Diphosphate  (cytosol)
   Genes: LRIRT_RS08740

7. cob(I)alamin adenosyltransferase, EC 2.5.1.17
   ATP + Cob(I)alamin + H+ <=> Cobamide coenzyme + Inorganic triphosphate  (cytosol)
   Genes: LRIRT_RS08930 or LRIRT_RS08870

8. 4-(cytidine 5'-diphospho)-2-C-methyl-D-erythritol kinase, EC 2.7.1.148
   4-(cytidine 5'-diphospho)-2-C-methyl-D-erythritol + ATP => 2-phospho-4-(cytidine 5'-diphospho)-2-C-methyl-D-erythritol + ADP + H+  (cytosol)
   Genes: LRIRT_RS01105

9. 3,4-Dihydroxy-2-butanone-4-phosphate synthase, EC 4.1.99.12
   D-Ribulose 5-phosphate => 3,4-dihydroxy-2-butanone 4-phosphate + Formate + H+  (cytosol)
   Genes: LRIRT_RS04680

10. Riboflavin synthase, EC 2.5.1.78, 2.5.1.9
   4-(1-D-Ribitylamino)-5-aminouracil + 3,4-dihydroxy-2-butanone 4-phosphate => 6,7-Dimethyl-8-(1-D-ribityl)lumazine + 2 H2O + Phosphate  (cytosol)
   Genes: LRIRT_RS04675 or LRIRT_RS04685

11. Riboflavin synthase, EC 2.5.1.9
   2 6,7-Dimethyl-8-(1-D-ribityl)lumazine => 4-(1-D-Ribitylamino)-5-aminouracil + Riboflavin  (cytosol)
   Genes: LRIRT_RS04685 or LRIRT_RS04675

12. flavin reductase, EC 1.5.1.30, 1.5.1.41
   H+ + Nicotinamide adenine dinucleotide phosphate - reduced + Riboflavin => Nicotinamide adenine dinucleotide phosphate + Reduced riboflavin  (cytosol)
   Genes: LRIRT_RS08055

13. Riboflavin kinase, EC 2.7.1.26
   ATP + Riboflavin => ADP + FMN + H+  (cytosol)
   Genes: lp_0850_missing or LRIRT_RS03810

14. FMN adenylyltransferase, EC 2.7.7.2
   ATP + FMN + H+ => Flavin adenine dinucleotide oxidized + Diphosphate  (cytosol)
   Genes: LRIRT_RS03810 or lp_0850_missing

15. FMN reductase, EC 1.5.1.-, 1.5.1.36, 1.5.1.39, 1.5.1.41, 1.5.1.42
   FMN + H+ + Nicotinamide adenine dinucleotide - reduced <=> Reduced FMN + Nicotinamide adenine dinucleotide  (cytosol)
   Genes: LRIRT_RS08875

16. 2-dehydropantoate 2-reductase, EC 1.1.1.169
   2-Dehydropantoate + H+ + Nicotinamide adenine dinucleotide phosphate - reduced <=> Nicotinamide adenine dinucleotide phosphate + (R)-Pantoate  (cytosol)
   Genes: ((LRIRT_RS09590 or (LLMG_RS06475_missing or LRIRT_RS09590)) or (lp_2532_missing or LRIRT_RS09590)) or (LRIRT_RS09590 or LRIRT_RS01825)

17. 1-Deoxy-D-xylulose kinase, EC 2.7.1.-
   ATP + 1-deoxy-D-xylulose => ADP + 1-deoxy-D-xylulose 5-phosphate + H+  (cytosol)
   Genes: LRIRT_RS04280

18. thiazole phosphate synthesis
   ATP + L-Cysteine + 1-deoxy-D-xylulose 5-phosphate + L-Tyrosine => 4-Hydroxy-benzyl alcohol + 4-Methyl-5-(2-phosphoethyl)-thiazole + L-Alanine + AMP + CO2 + H2O + H+ + Diphosphate  (cytosol)
   Genes: LRIRT_RS07875

19. Thiamine-phosphate diphosphorylase, EC 2.5.1.3
   2-Methyl-4-amino-5-hydroxymethylpyrimidine diphosphate + 4-Methyl-5-(2-phosphoethyl)-thiazole + H+ => Diphosphate + Thiamin monophosphate  (cytosol)
   Genes: LRIRT_RS05510

20. Alanine transaminase
   L-Alanine + Pyridoxal 5'-phosphate => Pyridoxamine 5'-phosphate + Pyruvate  (cytosol)
   Genes: b0870_missing or LRIRT_RS02425

21. 1-deoxy-D-xylulose 5-phosphate synthase, EC 2.2.1.7
   Glyceraldehyde 3-phosphate + H+ + Pyruvate => CO2 + 1-deoxy-D-xylulose 5-phosphate  (cytosol)
   Genes: LRIRT_RS05690 or LRIRT_RS05070

22. Thiazole phosphate synthesis
   ATP + Dehydroglycine + 1-deoxy-D-xylulose 5-phosphate + H+ + IscS with bound sulfur + Nicotinamide adenine dinucleotide phosphate - reduced => 4-Methyl-5-(2-phosphoethyl)-thiazole + AMP + CO2 + 2 H2O + IscS sulfur acceptor protein + Nicotinamide adenine dinucleotide phosphate + Diphosphate  (cytosol)
   Genes: LRIRT_RS05340 and b3990_missing and LRIRT_RS02660 and LRIRT_RS03310 and b4407_missing

23. ISC Cysteine desulfuration
   L-Cysteine + IscS sulfur acceptor protein => L-Alanine + IscS with bound sulfur  (cytosol)
   Genes: LRIRT_RS03310

24. ISC [2Fe-2S] regeneration
   [2Fe-1S] desulfurated iron-sulfur cluster + IscS with bound sulfur + IscU scaffold protein => 4 H+ + IscS sulfur acceptor protein + IscU with bound [2Fe-2S] cluster  (cytosol)
   Genes: b2529_missing and LRIRT_RS03310

25. ISC [2Fe-2S] Synthesis II
   Flavin adenine dinucleotide reduced + 2 Fe2+ + 2 IscS with bound sulfur + IscU with bound [2Fe-2S] cluster => Flavin adenine dinucleotide oxidized + 6 H+ + 2 IscS sulfur acceptor protein + IscU with two bound [2Fe-2S] clusters  (cytosol)
   Genes: LRIRT_RS03310 and b2529_missing

26. ISC [2Fe-2S] Synthesis
   Flavin adenine dinucleotide reduced + 2 Fe2+ + 2 IscS with bound sulfur + IscU scaffold protein => Flavin adenine dinucleotide oxidized + 6 H+ + 2 IscS sulfur acceptor protein + IscU with bound [2Fe-2S] cluster  (cytosol)
   Genes: LRIRT_RS03310 and b2529_missing

27. MoaD sulfuration (nadh, assumed)
   IscS with bound sulfur + MoaD Protein with bound AMP + Nicotinamide adenine dinucleotide - reduced => AMP + IscS sulfur acceptor protein + MoaD Protein with thiocarboxylate + Nicotinamide adenine dinucleotide  (cytosol)
   Genes: b0784_missing and LRIRT_RS03310

28. Erythrose 4-phosphate dehydrogenase, EC 1.2.1.72
   D-Erythrose 4-phosphate + H2O + Nicotinamide adenine dinucleotide <=> 4-Phospho-D-erythronate + 2 H+ + Nicotinamide adenine dinucleotide - reduced  (cytosol)
   Genes: b2927_missing or LRIRT_RS02045

29. Formaldehyde dehydrogenase, EC 1.1.1.-, 1.1.1.284
   Hydroxymethylglutathione + Nicotinamide adenine dinucleotide <=> S-Formylglutathione + H+ + Nicotinamide adenine dinucleotide - reduced  (cytosol)
   Genes: LRIRT_RS08145

30. Ferrochelatase, EC 4.99.1.1
   Fe2+ + Protoporphyrin => 2 H+ + Protoheme  (cytosol)
   Genes: b2431_missing or LRIRT_RS08025 or b1019_missing

31. GDP diphosphokinase, EC 2.7.6.5
   ATP + GDP => AMP + H+ + Guanosine 3',5'-bis(diphosphate)  (cytosol)
   Genes: b2784_missing or LRIRT_RS03915

32. Guanosine-3',5'-bis(diphosphate) 3'-diphosphatase, EC 3.1.7.2
   H2O + Guanosine 3',5'-bis(diphosphate) => GDP + Diphosphate  (cytosol)
   Genes: LRIRT_RS03915

33. gamma-glutamylcysteine synthetase, EC 6.3.2.2
   ATP [cytosol] + L-Cysteine [cytosol] + L-Glutamate [cytosol] => ADP [cytosol] + gamma-L-Glutamyl-L-cysteine [default] + H+ [cytosol] + Phosphate [cytosol]
   Genes: LRIRT_RS00315 or lp_2324_missing

34. glutathione synthase, EC 6.3.2.3
   ATP [cytosol] + gamma-L-Glutamyl-L-cysteine [default] + Glycine [cytosol] => ADP [cytosol] + Reduced glutathione [cytosol] + H+ [cytosol] + Phosphate [cytosol]
   Genes: LRIRT_RS00315

35. Glutathione oxidoreductase, EC 1.8.1.7
   Oxidized glutathione + H+ + Nicotinamide adenine dinucleotide phosphate - reduced => 2 Reduced glutathione + Nicotinamide adenine dinucleotide phosphate  (cytosol)
   Genes: lp_0369_missing or LRIRT_RS07285 or lp_1253_missing or lp_1822_missing Closed in the default model.

36. GTP cyclohydrolase I, EC 3.5.4.16
   GTP + H2O => 2-Amino-4-hydroxy-6-(erythro-1,2,3-trihydroxypropyl)dihydropteridine triphosphate + Formate + H+  (cytosol)
   Genes: LRIRT_RS06570

37. Dihydroneopterin triphosphate pyrophosphatase, EC 3.6.1.67
   2-Amino-4-hydroxy-6-(erythro-1,2,3-trihydroxypropyl)dihydropteridine triphosphate [cytosol] + H2O [cytosol] => Dihydroneopterin monophosphate [default] + Diphosphate [cytosol]
   Genes: LRIRT_RS06560

38. GTP cyclohydrolase II (25drapp), EC 3.5.4.25
   GTP + 3 H2O => 2,5-Diamino-6-(ribosylamino)-4-(3H)-pyrimidinone 5'-phosphate + Formate + 2 H+ + Diphosphate  (cytosol)
   Genes: LRIRT_RS04680

39. Diaminohydroxyphosphoribosylaminopryrimidine deaminase (25drapp), EC 3.5.4.26
   2,5-Diamino-6-(ribosylamino)-4-(3H)-pyrimidinone 5'-phosphate + H2O + H+ => 5-Amino-6-(5'-phosphoribosylamino)uracil + Ammonium  (cytosol)
   Genes: LRIRT_RS04670

40. 5-amino-6-(5-phosphoribosylamino)uracil reductase, EC 1.1.1.193
   5-Amino-6-(5'-phosphoribosylamino)uracil + H+ + Nicotinamide adenine dinucleotide phosphate - reduced => 5-Amino-6-(5'-phosphoribitylamino)uracil + Nicotinamide adenine dinucleotide phosphate  (cytosol)
   Genes: LRIRT_RS04670

41. Pyrimidine phosphatase, EC 3.1.3.-, 3.1.3.104
   5-Amino-6-(5'-phosphoribitylamino)uracil + H2O => 4-(1-D-Ribitylamino)-5-aminouracil + Phosphate  (cytosol)
   Genes: LRIRT_RS05125 or b3812_missing

42. GTP diphosphokinase, EC 2.7.6.5
   ATP + GTP => AMP + Guanosine 3'-diphosphate 5'-triphosphate + H+  (cytosol)
   Genes: (lp_0293_missing or LRIRT_RS03130 or LRIRT_RS03915) or (LRIRT_RS00295 or LRIRT_RS03130 or LRIRT_RS03915)

43. Guanosine 3'-diphosphate 5'-triphosphate 3'-diphosphatase, EC 3.1.7.2
   Guanosine 3'-diphosphate 5'-triphosphate + H2O => GTP + Diphosphate  (cytosol)
   Genes: LRIRT_RS03915

44. Hydroxyethylthiazole kinase, EC 2.7.1.50
   4-Methyl-5-(2-hydroxyethyl)-thiazole + ATP => 4-Methyl-5-(2-phosphoethyl)-thiazole + ADP + H+  (cytosol)
   Genes: LRIRT_RS05500

45. Hydroxymethylpyrimidine kinase (ATP), EC 2.7.1.49
   4-Amino-5-hydroxymethyl-2-methylpyrimidine + ATP => 4-Amino-2-methyl-5-phosphomethylpyrimidine + ADP + H+  (cytosol)
   Genes: (LLMG_RS02355_missing or LRIRT_RS05505) or (LRIRT_RS05505 or b2418_missing)

46. Phosphomethylpyrimidine kinase, EC 2.7.4.7
   4-Amino-2-methyl-5-phosphomethylpyrimidine + ATP => 2-Methyl-4-amino-5-hydroxymethylpyrimidine diphosphate + ADP  (cytosol)
   Genes: LLMG_RS02355_missing or LRIRT_RS05505

47. 6-hydroxymethyl-dihydropterin pyrophosphokinase, EC 2.7.6.3
   6-hydroxymethyl dihydropterin + ATP => 6-hydroxymethyl-dihydropterin pyrophosphate + AMP + H+  (cytosol)
   Genes: LRIRT_RS06575

48. Dihydropteroate synthase, EC 2.5.1.15
   4-Aminobenzoate + 6-hydroxymethyl-dihydropterin pyrophosphate => Dihydropteroate + Diphosphate  (cytosol)
   Genes: LRIRT_RS06555

49. Dihydrofolate synthase, EC 6.3.2.12, 6.3.2.17
   ATP + Dihydropteroate + L-Glutamate => ADP + 7,8-Dihydrofolate + H+ + Phosphate  (cytosol)
   Genes: LRIRT_RS02695 or LRIRT_RS06565

50. dihydrofolate reductase, EC 1.5.1.3
   7,8-Dihydrofolate + H+ + Nicotinamide adenine dinucleotide phosphate - reduced <=> Nicotinamide adenine dinucleotide phosphate + 5,6,7,8-Tetrahydrofolate  (cytosol)
   Genes: LRIRT_RS04160

51. Isopentenyl-diphosphate D-isomerase, EC 5.3.3.2
   Isopentenyl diphosphate <=> Dimethylallyl diphosphate  (cytosol)
   Genes: LRIRT_RS04840

52. Dimethylallyltranstransferase, EC 2.5.1.1
   Dimethylallyl diphosphate + Isopentenyl diphosphate => Geranyl diphosphate + Diphosphate  (cytosol)
   Genes: LRIRT_RS06075 or LRIRT_RS05865

53. Geranyltranstransferase, EC 2.5.1.10
   Geranyl diphosphate + Isopentenyl diphosphate => Farnesyl diphosphate + Diphosphate  (cytosol)
   Genes: LRIRT_RS06075 or LRIRT_RS05865

54. Octaprenyl pyrophosphate synthase, EC 2.5.1.90
   Farnesyl diphosphate + 5 Isopentenyl diphosphate => All-trans-Octaprenyl diphosphate + 5 Diphosphate  (cytosol)
   Genes: LRIRT_RS05865

55. Undecaprenyl diphosphate synthase, EC 2.5.1.-, 2.5.1.31
   Farnesyl diphosphate + 8 Isopentenyl diphosphate => 8 Diphosphate + Undecaprenyl diphosphate  (cytosol)
   Genes: ((LLMG_RS05635_missing and LRIRT_RS03750) or (LRIRT_RS05865 and lp_1134_missing and LRIRT_RS03750)) or (LRIRT_RS05865 or LRIRT_RS03750 or LRIRT_RS06075)

56. Lipoate-ATP adenylate transferase, EC 2.7.7.63, 6.3.1.20
   ATP + Lipoate => Lipoyl-AMP + Diphosphate  (cytosol)
   Genes: LRIRT_RS08630

57. Lipoyl-adenylate protein ligase
   Lipoyl-AMP => AMP + Lipoate (protein bound)  (cytosol)
   Genes: LRIRT_RS08630

58. Molybdenum cofactor synthase
   2 H+ + Molybdate + Adenylated molybdopterin => AMP + Copper + H2O + Molybdenum cofactor  (cytosol)
   Genes: LRIRT_RS05350

59. Bis-molybdenum cofactor synthase
   Molybdenum cofactor + Adenylated molybdopterin => AMP + Bis-molybdenum cofactor + Copper  (cytosol)
   Genes: LRIRT_RS05350

60. molybdopterin synthase
   2 MPT synthase sulfurylated small subunit MoaD SH [default] + Precursor Z in molybdenum cofactor biosynthesis [default] + H2O [cytosol] => 2 MPT synthase small subunit MoaD [default] + 3 H+ [cytosol] + molybdopterin [default]
   Genes: lp_1479_missing and LRIRT_RS05405

61. NAD diphosphatase, EC 3.6.1.22, 3.6.1.9
   H2O + Nicotinamide adenine dinucleotide => AMP + 2 H+ + NMN  (cytosol)
   Genes: b3996_missing or LRIRT_RS07450

62. Nicotinamide-nucleotide adenylyltransferase, EC 2.7.7.1, 2.7.7.18
   ATP + H+ + NMN => Nicotinamide adenine dinucleotide + Diphosphate  (cytosol)
   Genes: (LLMG_RS01240_missing or LRIRT_RS06350) or (b4390_missing or LRIRT_RS06350)

63. NAD kinase, EC 2.7.1.23
   ATP + Nicotinamide adenine dinucleotide => ADP + H+ + Nicotinamide adenine dinucleotide phosphate  (cytosol)
   Genes: LRIRT_RS03135 or LRIRT_RS04370

64. NAD synthase (nh3), EC 6.3.1.5, 6.3.5.1
   ATP + Deamino-NAD+ + Ammonium => AMP + H+ + Nicotinamide adenine dinucleotide + Diphosphate  (cytosol)
   Genes: LRIRT_RS01495

65. nicotinamidase reversible, EC 3.5.1.19
   H2O [cytosol] + Nicotinamide [default] <=> Nicotinate [cytosol] + Ammonium [cytosol]
   Genes: LRIRT_RS00805

66. Nicotinate-nucleotide dimethylbenzimidazole phosphoribosyltransferase, EC 2.4.2.21
   5,6-Dimethylbenzimidazole + Nicotinate D-ribonucleotide => N1-(5-Phospho-alpha-D-ribosyl)-5,6-dimethylbenzimidazole + H+ + Nicotinate  (cytosol)
   Genes: LRIRT_RS08720

67. Octanoate non-lipoylated apo domain ligase
   ATP + H+ + Octanoate (n-C8:0) => AMP + Octanoate (protein bound) + Diphosphate  (cytosol)
   Genes: LRIRT_RS08630

68. 3-Oxo-glutaryl-[ACP] methyl ester synthase
   H+ + Malonyl acyl carrier protein + Malonyl-CoA methyl ester => CO2 + Coenzyme A + 3-Oxo-glutaryl-[acyl-carrier protein] methyl ester  (cytosol)
   Genes: LRIRT_RS05265

69. 3-Oxo-glutaryl-[ACP] methyl ester reductase
   H+ + Nicotinamide adenine dinucleotide phosphate - reduced + 3-Oxo-glutaryl-[acyl-carrier protein] methyl ester => 3-Hydroxyglutaryl-[acyl-carrier protein] methyl ester + Nicotinamide adenine dinucleotide phosphate  (cytosol)
   Genes: LRIRT_RS05250

70. 3-Oxo-glutaryl-[ACP] methyl ester dehydratase, EC 4.2.1.59
   3-Hydroxyglutaryl-[acyl-carrier protein] methyl ester => Enoylglutaryl-[acyl-carrier protein] methyl ester + H2O  (cytosol)
   Genes: LRIRT_RS05235

71. Enoylglutaryl-[ACP] methyl ester reductase, EC 1.3.1.10
   Enoylglutaryl-[acyl-carrier protein] methyl ester + H+ + Nicotinamide adenine dinucleotide phosphate - reduced => Glutaryl-[acyl-carrier protein] methyl ester + Nicotinamide adenine dinucleotide phosphate  (cytosol)
   Genes: LRIRT_RS05215

72. 2-Octaprenyl-6-methoxy-benzoquinol methylase, EC 2.1.1.201
   2-Octaprenyl-6-methoxy-1,4-benzoquinol + S-Adenosyl-L-methionine => 2-Octaprenyl-3-methyl-6-methoxy- 1,4-benzoquinol + S-Adenosyl-L-homocysteine + H+  (cytosol)
   Genes: LRIRT_RS05845

73. 3-Oxo-pimeloyl-[ACP] methyl ester reductase
   H+ + Nicotinamide adenine dinucleotide phosphate - reduced + 3-Oxo-pimeloyl-[acyl-carrier protein] methyl ester => 3-Hydroxypimeloyl-[acyl-carrier protein] methyl ester + Nicotinamide adenine dinucleotide phosphate  (cytosol)
   Genes: LRIRT_RS05250

74. 3-Oxo-pimeloyl-[ACP] methyl ester dehydratase, EC 4.2.1.59
   3-Hydroxypimeloyl-[acyl-carrier protein] methyl ester => Enoylpimeloyl-[acyl-carrier protein] methyl ester + H2O  (cytosol)
   Genes: LRIRT_RS05235

75. Enoylpimeloyl-[ACP] methyl ester reductase, EC 1.3.1.10
   Enoylpimeloyl-[acyl-carrier protein] methyl ester + H+ + Nicotinamide adenine dinucleotide phosphate - reduced => Nicotinamide adenine dinucleotide phosphate + Pimeloyl-[acyl-carrier protein] methyl ester  (cytosol)
   Genes: LRIRT_RS05215

76. Pantothenate kinase, EC 2.7.1.33
   ATP + (R)-Pantothenate => D-4'-Phosphopantothenate + ADP + H+  (cytosol)
   Genes: LRIRT_RS08340

77. Phosphopantothenate-cysteine ligase, EC 6.3.2.5
   D-4'-Phosphopantothenate + CTP + L-Cysteine => N-((R)-4-Phosphopantothenoyl)-L-cysteine + CMP + H+ + Diphosphate  (cytosol)
   Genes: LRIRT_RS06040

78. Phosphopantothenoylcysteine decarboxylase, EC 4.1.1.36
   N-((R)-4-Phosphopantothenoyl)-L-cysteine + H+ => CO2 + Pantetheine 4'-phosphate  (cytosol)
   Genes: LRIRT_RS06040

79. Pantetheine-phosphate adenylyltransferase, EC 2.7.7.3
   ATP + H+ + Pantetheine 4'-phosphate <=> Dephospho-CoA + Diphosphate  (cytosol)
   Genes: LRIRT_RS03500

80. Dephospho-CoA kinase, EC 2.7.1.24
   ATP + Dephospho-CoA => ADP + Coenzyme A + H+  (cytosol)
   Genes: LRIRT_RS06400

81. pyridoxal kinase (Pyridoxamine), EC 2.7.1.35
   ATP + Pyridoxamine => ADP + H+ + Pyridoxamine 5'-phosphate  (cytosol)
   Genes: LRIRT_RS05505

82. O-succinylbenzoate-CoA ligase, EC 6.2.1.26
   ATP + Coenzyme A + O-Succinylbenzoate => AMP + Diphosphate + O-Succinylbenzoyl-CoA  (cytosol)
   Genes: LRIRT_RS04720

83. 1,4-dihydroxy-2-napthoyl-CoA synthase
   H+ + O-Succinylbenzoyl-CoA => 1,4-dihydroxy-2-napthoyl-CoA + H2O  (cytosol)
   Genes: LRIRT_RS04715

84. Naphthoate synthase, EC 4.1.3.36
   O-Succinylbenzoyl-CoA => Coenzyme A + 1,4-Dihydroxy-2-naphthoate  (cytosol)
   Genes: LRIRT_RS04715

85. Threonine-phosphate decarboxylase (EC 4.1.1.81)
   H+ + L-Threonine phosphate => D-1-Aminopropan-2-ol O-phosphate + CO2  (cytosol)
   Genes: LRIRT_RS08860

86. Tungsten pterin cofactor synthase
   2 H+ + Adenylated molybdopterin + Tungstate => AMP + Copper + H2O + Tungsten binding cofactor  (cytosol)
   Genes: LRIRT_RS05350

87. Tungsten bispterin cofactor synthase
   Adenylated molybdopterin + Tungsten binding cofactor => AMP + Tungsten bispterin cofactor + Copper  (cytosol)
   Genes: LRIRT_RS05350

88. D-alanine transaminase
   D-Alanine + Pyridoxal 5'-phosphate => Pyridoxamine 5'-phosphate + Pyruvate  (cytosol)
   Genes: LRIRT_RS02425 or b0870_missing

89. Glutamate-1-semialdehyde aminotransferase, EC 5.4.3.8
   L-Glutamate 1-semialdehyde <=> 5-Amino-4-oxopentanoate  (cytosol)
   Genes: LRIRT_RS08745

90. Porphobilinogen synthase, EC 4.2.1.24
   2 5-Amino-4-oxopentanoate => 2 H2O + H+ + Porphobilinogen  (cytosol)
   Genes: LRIRT_RS08750

91. Hydroxymethylbilane synthase, EC 2.5.1.61, 4.3.1.8
   H2O + 4 Porphobilinogen => Hydroxymethylbilane + 4 Ammonium  (cytosol)
   Genes: LRIRT_RS08755

92. uroporphyrinogen-III synthase, EC 4.2.1.75
   Hydroxymethylbilane => H2O + Uroporphyrinogen III  (cytosol)
   Genes: LRIRT_RS08725

93. Uroporphyrinogen methyltransferase, EC 2.1.1.107
   2 S-Adenosyl-L-methionine + Uroporphyrinogen III => 2 S-Adenosyl-L-homocysteine + Dihydrosirohydrochlorin + H+  (cytosol)
   Genes: LRIRT_RS08805

94. Sirohydrochlorin dehydrogenase (NAD), EC 1.3.1.76
   Dihydrosirohydrochlorin + Nicotinamide adenine dinucleotide => H+ + Nicotinamide adenine dinucleotide - reduced + Sirohydrochlorin  (cytosol)
   Genes: LRIRT_RS08805 or LRIRT_RS08765

95. Sirohydrochlorin ferrochelatase, EC 4.99.1.4
   Fe2+ + Sirohydrochlorin => 3 H+ + Siroheme  (cytosol)
   Genes: LRIRT_RS08805

96. Glutamyl-tRNA reductase, EC 1.2.1.70
   L-Glutamyl-tRNA(Glu) + H+ + Nicotinamide adenine dinucleotide phosphate - reduced => L-Glutamate 1-semialdehyde + Nicotinamide adenine dinucleotide phosphate + TRNA (Glu)  (cytosol)
   Genes: LRIRT_RS08760

97. Glutamyl tRNA synthetase, EC 6.1.1, 6.1.1.17, 6.1.1.24
   ATP + L-Glutamate + TRNA (Glu) => AMP + L-Glutamyl-tRNA(Glu) + H+ + Diphosphate  (cytosol)
   Genes: LRIRT_RS06180

98. pyridoxal kinase (Pyridoxal), EC 2.7.1.35
   ATP + Pyridoxal => ADP + H+ + Pyridoxal 5'-phosphate  (cytosol)
   Genes: LRIRT_RS05505

99. Pyridoxal 5-phosphate phosphatase, EC 3.1.3.74
   H2O + Pyridoxal 5'-phosphate => Phosphate + Pyridoxal  (cytosol)
   Genes: b0766_missing or b0446_missing or b3826_missing or LRIRT_RS02960

100. SUF [2Fe-2S] regeneration
   [2Fe-1S] desulfurated iron-sulfur cluster + ATP + H2O + SufBCD scaffold complex + SufSE with bound sulfur => ADP + 5 H+ + Phosphate + SufBCD with bound [2Fe-2S] cluster + SufSE sulfur acceptor complex  (cytosol)
   Genes: b1681_missing and b1679_missing and LRIRT_RS04745 and LRIRT_RS04735 and LRIRT_RS04755

101. SUF [2Fe-2S] Synthesis II
   ATP + Flavin adenine dinucleotide reduced + 2 Fe2+ + H2O + SufBCD with bound [2Fe-2S] cluster + 2 SufSE with bound sulfur => ADP + Flavin adenine dinucleotide oxidized + 7 H+ + Phosphate + SufBCD with two bound [2Fe-2S] clusters + 2 SufSE sulfur acceptor complex  (cytosol)
   Genes: LRIRT_RS04735 and LRIRT_RS04755 and LRIRT_RS04745 and b1681_missing and b1679_missing

102. SUF [4Fe-4S] Reduction
   Flavin adenine dinucleotide reduced + 2 H+ + SufBCD with two bound [2Fe-2S] clusters => Flavin adenine dinucleotide oxidized + SufBCD with bound [4Fe-4S] cluster  (cytosol)
   Genes: b1681_missing and LRIRT_RS04735 and LRIRT_RS04755

103. SUF [4Fe-4S] Transfer
   4 H+ + SufBCD with bound [4Fe-4S] cluster => [4Fe-4S] iron-sulfur cluster + SufBCD scaffold complex  (cytosol)
   Genes: b1684_missing and LRIRT_RS04735 and b1681_missing and LRIRT_RS04755

104. SUF [2Fe-2S] Synthesis
   ATP + Flavin adenine dinucleotide reduced + 2 Fe2+ + H2O + SufBCD scaffold complex + 2 SufSE with bound sulfur => ADP + Flavin adenine dinucleotide oxidized + 7 H+ + Phosphate + SufBCD with bound [2Fe-2S] cluster + 2 SufSE sulfur acceptor complex  (cytosol)
   Genes: LRIRT_RS04735 and LRIRT_RS04755 and LRIRT_RS04745 and b1681_missing and b1679_missing

105. SUF [2Fe-2S] Transfer
   4 H+ + SufBCD with bound [2Fe-2S] cluster => [2Fe-2S] iron-sulfur cluster + SufBCD scaffold complex  (cytosol)
   Genes: b1684_missing and LRIRT_RS04735 and b1681_missing and LRIRT_RS04755

106. SUF Cysteine desulfuration
   L-Cysteine + SufSE sulfur acceptor complex => L-Alanine + SufSE with bound sulfur  (cytosol)
   Genes: LRIRT_RS04745 and b1679_missing